One subsystem of blankName (saracardoso/Metabolic_Models), a genome-scale metabolic model of Homo sapiens: 4034 reactions and 586 genes (part 2 of 20).

- H+ [cytosol] + isocitrate [cytosol] + succinate [mitochondria] → H+ [mitochondria] + isocitrate [mitochondria] + succinate [cytosol]. MAR06290, encoded by SLC25A1. PMID 14598172.
- isocitrate [mitochondria] + malate [cytosol] ⇌ isocitrate [cytosol] + malate [mitochondria]. Mitochondrial Carrier (Mc) Tcdb:2.A.29.7.2, encoded by SLC25A1. PMID 14598172, 16919238, 17173541, 18406340, 8132483.
- H+ [cytosol] + isocitrate [cytosol] + malate [mitochondria] → H+ [mitochondria] + isocitrate [mitochondria] + malate [cytosol]. MAR06291, encoded by SLC25A1. PMID 14598172.
- isocitrate [mitochondria] + succinate [cytosol] ⇌ isocitrate [cytosol] + succinate [mitochondria]. Mitochondrial Carrier (Mc) Tcdb:2.A.29.7.2, encoded by SLC25A1. PMID 14598172, 16919238, 17173541, 18406340, 8132483.
- isocitrate [cytosol] ⇌ isocitrate [peroxisome]. MAR06986, no gene assigned.
- isocitrate [mitochondria] + oxalate [cytosol] ⇌ isocitrate [cytosol] + oxalate [mitochondria]. Mitochondrial Carrier (Mc) Tcdb:2.A.29.7.2, encoded by SLC25A1. PMID 14598172, 16919238, 17173541, 18406340, 8132483.
- isocitrate [extracellular] ⇌ isocitrate [cytosol]. Transport of Isocitrate, no gene assigned.
- cis-aconitate [cytosol] + H+ [cytosol] + oxalate [mitochondria] → cis-aconitate [mitochondria] + H+ [mitochondria] + oxalate [cytosol]. MAR06296, encoded by SLC25A1. PMID 14598172.
- cis-aconitate [mitochondria] + succinate [cytosol] ⇌ cis-aconitate [cytosol] + succinate [mitochondria]. Mitochondrial Carrier (Mc) Tcdb:2.A.29.7.2, encoded by SLC25A1. PMID 14598172, 16919238, 17173541, 18406340, 8132483.
- cis-aconitate [cytosol] + H+ [cytosol] + malate [mitochondria] → cis-aconitate [mitochondria] + H+ [mitochondria] + malate [cytosol]. MAR06295, encoded by SLC25A1. PMID 14598172.
- cis-aconitate [mitochondria] + malate [cytosol] ⇌ cis-aconitate [cytosol] + malate [mitochondria]. Mitochondrial Carrier (Mc) Tcdb:2.A.29.7.2, encoded by SLC25A1. PMID 14598172, 16919238, 17173541, 18406340, 8132483.
- cis-aconitate [mitochondria] + oxalate [cytosol] ⇌ cis-aconitate [cytosol] + oxalate [mitochondria]. Mitochondrial Carrier (Mc) Tcdb:2.A.29.7.2, encoded by SLC25A1. PMID 14598172, 16919238, 17173541, 18406340, 8132483.
- cis-aconitate [cytosol] + 3 Na+ [cytosol] → 3 Na+ [extracellular] + cis-aconitate [extracellular]. Transport of Cis-Aconitate, Extracellular, no gene assigned. Closed in the default model.
- malate [mitochondria] + OAA [cytosol] → malate [cytosol] + OAA [mitochondria]. MAR03949, no gene assigned. Closed in the default model.
- fumarate [cytosol] + malate [mitochondria] ⇌ fumarate [mitochondria] + malate [cytosol]. MAR04855, encoded by SLC25A11. PMID 14598172, 17173541, 18406340, 10585886, 4424886, 4441366, 5099217, 8329439.
- fumarate [cytosol] + thiosulfate [mitochondria] ⇌ fumarate [mitochondria] + thiosulfate [cytosol]. MAR06521, encoded by SLC25A10.
- methylmalonate [cytosol] + thiosulfate [extracellular] ⇌ thiosulfate [cytosol] + methylmalonate [extracellular]. Transport of Methylmalonate, Antiport with Thio-Sulphate, no gene assigned. PMID 18213522.
- methylmalonate [cytosol] + sulfite [extracellular] ⇌ sulfite [cytosol] + methylmalonate [extracellular]. Transport of Methylmalonate, Antiport with Sulphite, no gene assigned. PMID 18213522.
- Na+ [cytosol] + sulfite [cytosol] → Na+ [extracellular] + sulfite [extracellular]. MAR03951, no gene assigned. Closed in the default model.
- 2 ferricytochrome C [mitochondria] + H2O [cytosol] + sulfite [cytosol] → 2 ferrocytochrome C [mitochondria] + 2 H+ [cytosol] + sulfate [cytosol]. MAR04184 (EC 1.8.2.1), encoded by SUOX. PMID 17459792. Closed in the default model.
- 2 ATP [cytosol] + 2 H2O [cytosol] + sulfate [cytosol] → 2 ADP [cytosol] + 2 H+ [cytosol] + 2 Pi [cytosol] + sulfate [extracellular]. MAR01913, no gene assigned. PMID 15297262. Closed in the default model.
- HCO3- [cytosol] + sulfate [extracellular] → HCO3- [extracellular] + sulfate [cytosol]. MAR01914, encoded by SLC26A3 or SLC26A8 or SLC26A1 or SLC26A7 or SLC26A2 or SLC26A9 or SLC26A11. PMID 12759755. Closed in the default model.
- HCO3- [cytosol] + S-glutathionyl-2-4-dinitrobenzene [cytosol] + taurolithocholate [extracellular] ⇌ HCO3- [extracellular] + S-glutathionyl-2-4-dinitrobenzene [extracellular] + taurolithocholate [cytosol]. MAR06072, encoded by SLCO1A2 and SLCO1B3. PMID 11076394, 11076396, 14579113.
- glycolithocholate [extracellular] + HCO3- [cytosol] + S-glutathionyl-2-4-dinitrobenzene [cytosol] ⇌ glycolithocholate [cytosol] + HCO3- [extracellular] + S-glutathionyl-2-4-dinitrobenzene [extracellular]. MAR06075, encoded by SLCO1A2 and SLCO1B3. PMID 11076394, 11076396, 14579113.
- glutathionyl-leukotriene C4 [cytosol] + HCO3- [cytosol] + tauroursodeoxycholate [extracellular] ⇌ glutathionyl-leukotriene C4 [extracellular] + HCO3- [extracellular] + tauroursodeoxycholate [cytosol]. MAR06080, encoded by SLCO1A2 and SLCO1B3. PMID 11076394, 11076396, 14579113.
- glutathionyl-leukotriene C4 [cytosol] + glycoursodeoxycholate [extracellular] + HCO3- [cytosol] ⇌ glutathionyl-leukotriene C4 [extracellular] + glycoursodeoxycholate [cytosol] + HCO3- [extracellular]. MAR06083, encoded by SLCO1A2 and SLCO1B3. PMID 11076394, 11076396, 14579113.
- 20-hydroxy-arachidonate [cytosol] + glutathionyl-leukotriene C4 [extracellular] + HCO3- [extracellular] → 20-hydroxy-arachidonate [extracellular] + glutathionyl-leukotriene C4 [cytosol] + HCO3- [cytosol]. MAR06142, encoded by SLCO1B1. PMID 14579113, 11076396. Closed in the default model.
- glutathionyl-leukotriene C4 [cytosol] + HCO3- [cytosol] + noradrenaline [extracellular] → glutathionyl-leukotriene C4 [extracellular] + HCO3- [extracellular] + noradrenaline [cytosol]. MAR01898, encoded by SLC7A9 or SLCO1A2 or SLCO1B3. PMID 14579113. Closed in the default model.
- HCO3- [cytosol] + S-glutathionyl-2-4-dinitrobenzene [cytosol] + sulfoglycolithocholate [extracellular] ⇌ HCO3- [extracellular] + S-glutathionyl-2-4-dinitrobenzene [extracellular] + sulfoglycolithocholate [cytosol]. MAR06087, encoded by SLCO1A2 and SLCO1B3. PMID 11076394, 11076396, 14579113.
- HCO3- [cytosol] + prostaglandin E2 [extracellular] + S-glutathionyl-2-4-dinitrobenzene [cytosol] ⇌ HCO3- [extracellular] + prostaglandin E2 [cytosol] + S-glutathionyl-2-4-dinitrobenzene [extracellular]. MAR06121, encoded by SLCO1A2 and SLCO1B3. PMID 14579113, 11076396.
- 20-hydroxy-arachidonate [cytosol] + HCO3- [extracellular] + S-glutathionyl-2-4-dinitrobenzene [extracellular] → 20-hydroxy-arachidonate [extracellular] + HCO3- [cytosol] + S-glutathionyl-2-4-dinitrobenzene [cytosol]. MAR06143, encoded by SLCO1B1. PMID 14579113, 11076396. Closed in the default model.
- HCO3- [cytosol] + taurocholate [extracellular] → HCO3- [extracellular] + taurocholate [cytosol]. MAR01878, encoded by SLCO1A2 or SLCO4A1 or SLCO1B3 or SLCO1B1.
- 20-hydroxy-arachidonate [cytosol] + HCO3- [extracellular] + S-glutathionyl-ethacrynic acid [extracellular] → 20-hydroxy-arachidonate [extracellular] + HCO3- [cytosol] + S-glutathionyl-ethacrynic acid [cytosol]. MAR06144, encoded by SLCO1B1. PMID 14579113, 11076396. Closed in the default model.
- HCO3- [cytosol] + noradrenaline [extracellular] + S-glutathionyl-2-4-dinitrobenzene [cytosol] → HCO3- [extracellular] + noradrenaline [cytosol] + S-glutathionyl-2-4-dinitrobenzene [extracellular]. MAR01899, encoded by SLC7A9 or SLCO1A2 or SLCO1B3. PMID 14579113. Closed in the default model.
- HCO3- [cytosol] + leukotriene F4 [extracellular] + S-glutathionyl-2-4-dinitrobenzene [cytosol] ⇌ HCO3- [extracellular] + leukotriene F4 [cytosol] + S-glutathionyl-2-4-dinitrobenzene [extracellular]. MAR06158, encoded by SLCO1B1. PMID 14579113, 11076396.
- HCO3- [cytosol] + prostaglandin D2 [extracellular] + S-glutathionyl-2-4-dinitrobenzene [cytosol] ⇌ HCO3- [extracellular] + prostaglandin D2 [cytosol] + S-glutathionyl-2-4-dinitrobenzene [extracellular]. MAR06185, encoded by SLCO1B1. PMID 14579113, 11076396.
- HCO3- [cytosol] + prostaglandin E1 [extracellular] + S-glutathionyl-2-4-dinitrobenzene [cytosol] ⇌ HCO3- [extracellular] + prostaglandin E1 [cytosol] + S-glutathionyl-2-4-dinitrobenzene [extracellular]. MAR06191, encoded by SLCO1B1. PMID 14579113, 11076396.
- HCO3- [cytosol] + prostaglandin F1alpha [extracellular] + S-glutathionyl-ethacrynic acid [cytosol] ⇌ HCO3- [extracellular] + prostaglandin F1alpha [cytosol] + S-glutathionyl-ethacrynic acid [extracellular]. MAR06198, encoded by SLCO1B1. PMID 14579113, 11076396.
- GSH [cytosol] + HCO3- [cytosol] + LTD4 [extracellular] ⇌ GSH [extracellular] + HCO3- [extracellular] + LTD4 [cytosol]. MAR06219, encoded by SLCO2A1. PMID 11076394, 11076396, 14579113.
- 20-hydroxy-arachidonate [cytosol] + GSH [extracellular] + HCO3- [extracellular] → 20-hydroxy-arachidonate [extracellular] + GSH [cytosol] + HCO3- [cytosol]. MAR06220, encoded by SLCO2A1. PMID 11076394, 11076396, 14579113. Closed in the default model.
- ATP [cytosol] + GSH [cytosol] + H2O [cytosol] → ADP [cytosol] + GSH [mitochondria] + H+ [cytosol] + Pi [cytosol]. MAR08771, no gene assigned. Closed in the default model.
- GSH [cytosol] + HCO3- [cytosol] + histamine [extracellular] → GSH [extracellular] + HCO3- [extracellular] + histamine [cytosol]. MAR04436, encoded by SLCO1A2 and SLCO1B3. PMID 14579113. Closed in the default model.
- GSH [cytosol] + HCO3- [cytosol] + prostaglandin E3 [extracellular] ⇌ GSH [extracellular] + HCO3- [extracellular] + prostaglandin E3 [cytosol]. MAR06234, encoded by SLCO2A1. PMID 11076394, 11076396, 14579113.
- GSH [cytosol] + HCO3- [cytosol] + prostaglandin F2alpha [extracellular] ⇌ GSH [extracellular] + HCO3- [extracellular] + prostaglandin F2alpha [cytosol]. MAR06236, encoded by SLCO2A1. PMID 11076394, 11076396, 14579113.
- HCO3- [extracellular] + PEP [cytosol] ⇌ HCO3- [cytosol] + PEP [extracellular]. Transport of Phosphoenolpyruvate (EC 1.5.1.2), no gene assigned.
- HCO3- [cytosol] + noradrenaline [extracellular] + S-glutathionyl-ethacrynic acid [cytosol] → HCO3- [extracellular] + noradrenaline [cytosol] + S-glutathionyl-ethacrynic acid [extracellular]. MAR01900, encoded by SLC7A9 or SLCO1A2 or SLCO1B3. PMID 14579113. Closed in the default model.
- 3alpha,12alpha-dihydroxy-5beta-cholanate [cytosol] + HCO3- [extracellular] → HCO3- [cytosol] + 3alpha,12alpha-dihydroxy-5beta-cholanate [extracellular]. Transport of Deoxycholate, Antiport with Bicarbonate, no gene assigned. PMID 9334206. Closed in the default model.
- glutathionyl-leukotriene C4 [cytosol] + HCO3- [cytosol] + serotonin [extracellular] → glutathionyl-leukotriene C4 [extracellular] + HCO3- [extracellular] + serotonin [cytosol]. MAR01901, encoded by SLC7A9 or SLCO1A2 or SLCO1B3. PMID 14579113. Closed in the default model.
- HCO3- [extracellular] + taurodeoxycholate [cytosol] → HCO3- [cytosol] + taurodeoxycholate [extracellular]. Transport of Taurodeoxycholate, Antiport with Bicarbonate, no gene assigned. PMID 9334206. Closed in the default model.
- HCO3- [cytosol] + serotonin [extracellular] + S-glutathionyl-2-4-dinitrobenzene [cytosol] → HCO3- [extracellular] + serotonin [cytosol] + S-glutathionyl-2-4-dinitrobenzene [extracellular]. MAR01902, encoded by SLC7A9 or SLCO1A2 or SLCO1B3. PMID 14579113. Closed in the default model.
- HCO3- [extracellular] + 5beta-cholestane-3alpha,7alpha,12alpha,24s,25-pentol [cytosol] → HCO3- [cytosol] + 5beta-cholestane-3alpha,7alpha,12alpha,24s,25-pentol [extracellular]. Transport of 5Beta-Cholestane-3Alpha, 7Alpha, 12Alpha, 24S, 25-Pentol, Atiport with Bicarbonate, no gene assigned. PMID 9334206. Closed in the default model.
- HCO3- [cytosol] + serotonin [extracellular] + S-glutathionyl-ethacrynic acid [cytosol] → HCO3- [extracellular] + serotonin [cytosol] + S-glutathionyl-ethacrynic acid [extracellular]. MAR01903, encoded by SLC7A9 or SLCO1A2 or SLCO1B3. PMID 14579113. Closed in the default model.
- HCO3- [extracellular] + malonate [cytosol] → HCO3- [cytosol] + malonate [extracellular]. Malonate Transport, Antiport with Bicarbonate, no gene assigned. PMID 3627105. Closed in the default model.
- acetylcholine [extracellular] + glutathionyl-leukotriene C4 [cytosol] + HCO3- [cytosol] → acetylcholine [cytosol] + glutathionyl-leukotriene C4 [extracellular] + HCO3- [extracellular]. MAR01904, encoded by SLC7A9 or SLCO1A2 or SLCO1B3. PMID 14579113. Closed in the default model.
- acetylcholine [cytosol] → acetylcholine [extracellular]. MAR06245, encoded by SLC22A2 or SLC22A3 or SLC22A1. PMID 12883891. Closed in the default model.
- acetylcholine [extracellular] + HCO3- [cytosol] + S-glutathionyl-2-4-dinitrobenzene [cytosol] → acetylcholine [cytosol] + HCO3- [extracellular] + S-glutathionyl-2-4-dinitrobenzene [extracellular]. MAR01905, encoded by SLC7A9 or SLCO1A2 or SLCO1B3. PMID 14579113. Closed in the default model.
- 3 acetylcholine [cytosol] + 2 ATP [cytosol] + 2 H2O [cytosol] → 3 acetylcholine [extracellular] + 2 ADP [cytosol] + 2 H+ [cytosol] + 2 Pi [cytosol]. MAR07681, encoded by SLC18A3. Closed in the default model.
- acetylcholine [extracellular] + HCO3- [cytosol] + S-glutathionyl-ethacrynic acid [cytosol] → acetylcholine [cytosol] + HCO3- [extracellular] + S-glutathionyl-ethacrynic acid [extracellular]. MAR01906, encoded by SLC7A9 or SLCO1A2 or SLCO1B3. PMID 14579113. Closed in the default model.
- acetylcholine [cytosol] → acetylcholine [nucleus]. MAR08363, no gene assigned. Closed in the default model.
- acetylcholine [cytosol] + ATP [cytosol] + H2O [cytosol] → acetylcholine [extracellular] + ADP [cytosol] + H+ [cytosol] + Pi [cytosol]. Acetylcholine Secretion via Secretory Vesicle (ATP Driven), encoded by SLC18A3. PMID 12827358, 15383652. Closed in the default model.
- acetylcholine [extracellular] + GSH [cytosol] + HCO3- [cytosol] → acetylcholine [cytosol] + GSH [extracellular] + HCO3- [extracellular]. MAR06216, encoded by SLCO1A2 and SLCO1B3. PMID 14579113. Closed in the default model.
- HCO3- [cytosol] + sulfochenodeoxycholate [extracellular] ⇌ HCO3- [extracellular] + sulfochenodeoxycholate [cytosol]. Chenodeoxycholic acid 3-sulfate transport via bicarbonate countertransport, encoded by SLCO1B3 or SLCO1B1. PMID 19131563.
- HCO3- [cytosol] + ursodeoxycholate [extracellular] ⇌ HCO3- [extracellular] + ursodeoxycholate [cytosol]. Ursodeoxycholic acid transport via bicarbonate countertransport, encoded by SLCO1B3 or SLCO1B1 or SLC51A or SLC51B. PMID 25210150, 26579438.
- ATP [cytosol] + H2O [cytosol] + ursodeoxycholate [cytosol] → ADP [cytosol] + H+ [cytosol] + Pi [cytosol] + ursodeoxycholate [extracellular]. Transport of Bile Acid, Ursodeoxycholate, Active Transport, encoded by ABCC2 or ABCB11 or ABCC3 or ABCC4. PMID 19498215. Closed in the default model.
- GSH [cytosol] + HCO3- [cytosol] + ursodeoxycholate [extracellular] → GSH [extracellular] + HCO3- [extracellular] + ursodeoxycholate [cytosol]. MAR06063, encoded by SLCO1A2 and SLCO1B3. PMID 11076394, 11076396, 14579113. Closed in the default model.
- glutathionyl-leukotriene C4 [cytosol] + HCO3- [cytosol] + ursodeoxycholate [extracellular] → glutathionyl-leukotriene C4 [extracellular] + HCO3- [extracellular] + ursodeoxycholate [cytosol]. MAR06077, encoded by SLCO1A2 and SLCO1B3. PMID 11076394, 11076396, 14579113. Closed in the default model.
- HCO3- [cytosol] + S-glutathionyl-2-4-dinitrobenzene [cytosol] + ursodeoxycholate [extracellular] → HCO3- [extracellular] + S-glutathionyl-2-4-dinitrobenzene [extracellular] + ursodeoxycholate [cytosol]. MAR06078, encoded by SLCO1A2 and SLCO1B3. PMID 11076394, 11076396, 14579113. Closed in the default model.
- HCO3- [cytosol] + S-glutathionyl-ethacrynic acid [cytosol] + ursodeoxycholate [extracellular] → HCO3- [extracellular] + S-glutathionyl-ethacrynic acid [extracellular] + ursodeoxycholate [cytosol]. MAR06079, encoded by SLCO1A2 and SLCO1B3. PMID 11076394, 11076396, 14579113. Closed in the default model.
- 2 Na+ [extracellular] + ursodeoxycholate [extracellular] → 2 Na+ [cytosol] + ursodeoxycholate [cytosol]. Ursodeoxycholic acid transport via sodium cotransport, encoded by SLC10A1 or SLC10A2. PMID 25210150, 26579438. Closed in the default model.
- ATP [cytosol] + H2O [cytosol] + sulfochenodeoxycholate [cytosol] → ADP [cytosol] + H+ [cytosol] + Pi [cytosol] + sulfochenodeoxycholate [extracellular]. Transport of Bile Acid, Sulfochenodeoxycholate, Active Transport, encoded by ABCC2 or ABCC3 or ABCG2 or ABCC4. PMID 19498215. Closed in the default model.
- 2 Na+ [extracellular] + sulfochenodeoxycholate [extracellular] → 2 Na+ [cytosol] + sulfochenodeoxycholate [cytosol]. MAR05439, encoded by SLC10A1 or SLC10A2. PMID 11076396, 11819755, 17404808, 6384004. Closed in the default model.
- glutathionyl-leukotriene C4 [cytosol] + HCO3- [cytosol] + sulfochenodeoxycholate [extracellular] → glutathionyl-leukotriene C4 [extracellular] + HCO3- [extracellular] + sulfochenodeoxycholate [cytosol]. MAR06092, encoded by SLCO1A2 and SLCO1B3. PMID 11076394, 11076396, 14579113. Closed in the default model.
- HCO3- [cytosol] + S-glutathionyl-2-4-dinitrobenzene [cytosol] + sulfochenodeoxycholate [extracellular] → HCO3- [extracellular] + S-glutathionyl-2-4-dinitrobenzene [extracellular] + sulfochenodeoxycholate [cytosol]. MAR06093, encoded by SLCO1A2 and SLCO1B3. PMID 11076394, 11076396, 14579113. Closed in the default model.
- HCO3- [cytosol] + S-glutathionyl-ethacrynic acid [cytosol] + sulfochenodeoxycholate [extracellular] → HCO3- [extracellular] + S-glutathionyl-ethacrynic acid [extracellular] + sulfochenodeoxycholate [cytosol]. MAR06094, encoded by SLCO1A2 and SLCO1B3. PMID 11076394, 11076396, 14579113. Closed in the default model.
- dopamine [extracellular] + glutathionyl-leukotriene C4 [cytosol] + HCO3- [cytosol] → dopamine [cytosol] + glutathionyl-leukotriene C4 [extracellular] + HCO3- [extracellular]. MAR01907, encoded by SLC7A9 or SLCO1A2 or SLCO1B3. PMID 14579113. Closed in the default model.
- dopamine [cytosol] → dopamine [extracellular]. MAR06732, encoded by SLC22A2 or SLC22A3 or SLC29A4 or SLC22A1. PMID 12883891. Closed in the default model.
- dopamine [extracellular] + HCO3- [cytosol] + S-glutathionyl-2-4-dinitrobenzene [cytosol] → dopamine [cytosol] + HCO3- [extracellular] + S-glutathionyl-2-4-dinitrobenzene [extracellular]. MAR01908, encoded by SLC7A9 or SLCO1A2 or SLCO1B3. PMID 14579113. Closed in the default model.
- 2 ATP [cytosol] + 3 dopamine [cytosol] + 2 H2O [cytosol] → 2 ADP [cytosol] + 3 dopamine [extracellular] + 2 H+ [cytosol] + 2 Pi [cytosol]. MAR07636, encoded by SLC18A1 or SLC18A2.
- dopamine [extracellular] + HCO3- [cytosol] + S-glutathionyl-ethacrynic acid [cytosol] → dopamine [cytosol] + HCO3- [extracellular] + S-glutathionyl-ethacrynic acid [extracellular]. MAR01909, encoded by SLC7A9 or SLCO1A2 or SLCO1B3. PMID 14579113. Closed in the default model.
- ATP [cytosol] + dopamine [cytosol] + H2O [cytosol] → ADP [cytosol] + dopamine [extracellular] + H+ [cytosol] + Pi [cytosol]. Secretion of Dopamine via Secretory Vesicle (ATP Driven) (EC 2.1.1.6), encoded by SLC18A1 or SLC18A2. PMID 12827358, 15383652. Closed in the default model.
- dopamine [extracellular] + GSH [cytosol] + HCO3- [cytosol] → dopamine [cytosol] + GSH [extracellular] + HCO3- [extracellular]. MAR06217, encoded by SLCO1A2 and SLCO1B3. PMID 14579113. Closed in the default model.
- dopamine [extracellular] + 2 Na+ [extracellular] → dopamine [cytosol] + 2 Na+ [cytosol]. MAR06733, encoded by SLC6A2 or SLC6A3. Closed in the default model.
- dopamine [extracellular] + Na+ [extracellular] → dopamine [cytosol] + Na+ [cytosol]. MAR09614, encoded by SLC6A3. Closed in the default model.
- dopamine [extracellular] + H+ [extracellular] → dopamine [cytosol] + H+ [cytosol]. Dopa Transport by Ent4, encoded by SLC29A4. Closed in the default model.
- glutathionyl-leukotriene C4 [cytosol] + HCO3- [cytosol] + histamine [extracellular] → glutathionyl-leukotriene C4 [extracellular] + HCO3- [extracellular] + histamine [cytosol]. MAR04433, encoded by SLCO1A2 and SLCO1B3. PMID 14579113. Closed in the default model.
- histamine [cytosol] ⇌ histamine [extracellular]. MAR04999, encoded by SLC22A2 or SLC22A3 or SLC22A1. PMID 12883891.
- HCO3- [cytosol] + histamine [extracellular] + S-glutathionyl-2-4-dinitrobenzene [cytosol] → HCO3- [extracellular] + histamine [cytosol] + S-glutathionyl-2-4-dinitrobenzene [extracellular]. MAR04434, encoded by SLCO1A2 and SLCO1B3. PMID 14579113. Closed in the default model.
- 2 ATP [cytosol] + 2 H2O [cytosol] + 3 histamine [cytosol] → 2 ADP [cytosol] + 2 H+ [cytosol] + 3 histamine [extracellular] + 2 Pi [cytosol]. MAR07633, encoded by SLC18A1 or SLC18A2. Closed in the default model.
- HCO3- [cytosol] + histamine [extracellular] + S-glutathionyl-ethacrynic acid [cytosol] → HCO3- [extracellular] + histamine [cytosol] + S-glutathionyl-ethacrynic acid [extracellular]. MAR04435, encoded by SLCO1A2 and SLCO1B3. PMID 14579113. Closed in the default model.
- ATP [cytosol] + H2O [cytosol] + histamine [cytosol] → ADP [cytosol] + H+ [cytosol] + histamine [extracellular] + Pi [cytosol]. Histamine Secretion via Secretory Vesicle (ATP Driven) (EC 2.7.1.1), encoded by SLC18A1 or SLC18A2. PMID 12827358, 15383652. Closed in the default model.
- histamine + SAM → H+ + SAH + N-methylhistamine in the extracellular. S-Adenosyl-L-Methionine:Histamine N-Tele-Methyltransferase, Extracellular, encoded by HNMT. PMID 12358773.
- N-methylhistamine [cytosol] ⇌ N-methylhistamine [extracellular]. Facilitated Diffusion Through Uniport Oct1 into Extracellular Space (EC 3.6.3.44), encoded by SLC22A3. PMID 12883891, 16648665.
- 2 HCO3- [cytosol] + sulfate [extracellular] → 2 HCO3- [extracellular] + sulfate [cytosol]. MAR04946, encoded by SLC26A3 or SLC26A8 or SLC26A1 or SLC26A7 or SLC26A2 or SLC26A9 or SLC26A11. PMID 12759755. Closed in the default model.
- chloride [extracellular] + 2 sulfate [cytosol] → chloride [cytosol] + 2 sulfate [extracellular]. MAR06530, encoded by SLC26A6.
- 2 Na+ [extracellular] + sulfate [extracellular] → 2 Na+ [cytosol] + sulfate [cytosol]. MAR07699, encoded by SLC13A1 or SLC13A4. Closed in the default model.
- sulfate [cytosol] ⇌ sulfate [lysosome]. MAR07770, no gene assigned.
- sulfate [endoplasmic reticulum] ⇌ sulfate [cytosol]. MAR09626, no gene assigned.
- ATP [cytosol] + H2O [cytosol] + sulfate [cytosol] → ADP [cytosol] + H+ [cytosol] + Pi [cytosol] + sulfate [extracellular]. Active Transport (EC 4.1.3.6), no gene assigned. PMID 15297262. Closed in the default model.
- 3 Na+ [extracellular] + sulfate [extracellular] → 3 Na+ [cytosol] + sulfate [cytosol]. MAR07700, encoded by SLC13A1. Closed in the default model.
- sulfate [cytosol] + 5-hydroxyindoleacetate [extracellular] ⇌ 5-hydroxyindoleacetate [cytosol] + sulfate [extracellular]. Transport of 5-Hydroxyindoleacetate, encoded by SLC4A1.
- oxalate [cytosol] + 2 sulfate [extracellular] → oxalate [extracellular] + 2 sulfate [cytosol]. MAR08736, encoded by SLC26A6.
- 2 HCO3- [cytosol] + oxalate [extracellular] → 2 HCO3- [extracellular] + oxalate [cytosol]. MAR07902, encoded by SLC26A3 or SLC26A1 or SLC26A2. Closed in the default model.
- 2 chloride [extracellular] + oxalate [cytosol] → 2 chloride [cytosol] + oxalate [extracellular]. MAR06531, encoded by SLC26A6. Closed in the default model.
- oxalate [cytosol] + Pi [mitochondria] → oxalate [mitochondria] + Pi [cytosol]. MAR06331, encoded by SLC25A10. PMID 14598172, 10585886, 4424886, 4441366, 5099217, 8329439. Closed in the default model.
- sulfate [cytosol] + quinolinate [extracellular] ⇌ quinolinate [cytosol] + sulfate [extracellular]. Transport of Quinolinic Acid, encoded by SLC22A6.
- 2 H+ [extracellular] + sulfate [extracellular] → 2 H+ [cytosol] + sulfate [cytosol]. MAR09590, encoded by SLC26A1 or SLC26A2. Closed in the default model.
- folate [extracellular] + sulfate [cytosol] → folate [cytosol] + sulfate [extracellular]. Folate Transport by Oats, encoded by SLC22A7 or SLC22A8 or SLC22A11. Closed in the default model.
- methylmalonate [cytosol] + sulfate [extracellular] → sulfate [cytosol] + methylmalonate [extracellular]. Transport of Methylmalonate, Antiport with Sulphate, no gene assigned. PMID 18213522. Closed in the default model.
- HCO3- [cytosol] + Na+ [cytosol] → HCO3- [extracellular] + Na+ [extracellular]. MAR05432, encoded by SLC4A7.
- HCO3- [cytosol] + 2 Na+ [cytosol] → HCO3- [extracellular] + 2 Na+ [extracellular]. MAR05448, encoded by SLC4A4 or SLC4A5. PMID 14722772. Closed in the default model.
- GSH [cytosol] + HCO3- [cytosol] + taurolithocholate [extracellular] → GSH [extracellular] + HCO3- [extracellular] + taurolithocholate [cytosol]. MAR06061, encoded by SLCO1A2 and SLCO1B3. PMID 11076394, 11076396, 14579113. Closed in the default model.
- taurolithocholate [cytosol] → taurolithocholate [peroxisome]. Transprot of Taurolithocholate, Peroxisomal, no gene assigned. Closed in the default model.
- glycolithocholate [extracellular] + GSH [cytosol] + HCO3- [cytosol] → glycolithocholate [cytosol] + GSH [extracellular] + HCO3- [extracellular]. MAR06062, encoded by SLCO1A2 and SLCO1B3. PMID 11076394, 11076396, 14579113. Closed in the default model.
- GSH [cytosol] + HCO3- [cytosol] + tauroursodeoxycholate [extracellular] → GSH [extracellular] + HCO3- [extracellular] + tauroursodeoxycholate [cytosol]. MAR06064, encoded by SLCO1A2 and SLCO1B3. PMID 11076394, 11076396, 14579113. Closed in the default model.
- glycoursodeoxycholate [extracellular] + GSH [cytosol] + HCO3- [cytosol] → glycoursodeoxycholate [cytosol] + GSH [extracellular] + HCO3- [extracellular]. MAR06065, encoded by SLCO1A2 and SLCO1B3. PMID 11076394, 11076396, 14579113. Closed in the default model.
- GSH [cytosol] + HCO3- [cytosol] + sulfoglycolithocholate [extracellular] → GSH [extracellular] + HCO3- [extracellular] + sulfoglycolithocholate [cytosol]. MAR06066, encoded by SLCO1A2 and SLCO1B3. PMID 11076394, 11076396, 14579113. Closed in the default model.
- GSH [cytosol] + HCO3- [cytosol] + sulfotaurolithocholate [extracellular] → GSH [extracellular] + HCO3- [extracellular] + sulfotaurolithocholate [cytosol]. MAR06067, encoded by SLCO1A2 and SLCO1B3. PMID 11076394, 11076396, 14579113. Closed in the default model.
- ATP [cytosol] + H2O [cytosol] + sulfotaurolithocholate [cytosol] → ADP [cytosol] + H+ [cytosol] + Pi [cytosol] + sulfotaurolithocholate [extracellular]. MAR06392, encoded by ABCC1. PMID 17404808. Closed in the default model.
- glutathionyl-leukotriene C4 [cytosol] + HCO3- [cytosol] + sulfotaurolithocholate [extracellular] → glutathionyl-leukotriene C4 [extracellular] + HCO3- [extracellular] + sulfotaurolithocholate [cytosol]. MAR06089, encoded by SLCO1A2 and SLCO1B3. PMID 11076394, 11076396, 14579113. Closed in the default model.
- HCO3- [cytosol] + S-glutathionyl-2-4-dinitrobenzene [cytosol] + sulfotaurolithocholate [extracellular] → HCO3- [extracellular] + S-glutathionyl-2-4-dinitrobenzene [extracellular] + sulfotaurolithocholate [cytosol]. MAR06090, encoded by SLCO1A2 and SLCO1B3. PMID 11076394, 11076396, 14579113. Closed in the default model.
- HCO3- [cytosol] + S-glutathionyl-ethacrynic acid [cytosol] + sulfotaurolithocholate [extracellular] → HCO3- [extracellular] + S-glutathionyl-ethacrynic acid [extracellular] + sulfotaurolithocholate [cytosol]. MAR06091, encoded by SLCO1A2 and SLCO1B3. PMID 11076394, 11076396, 14579113. Closed in the default model.
- Na+ [extracellular] + sulfotaurolithocholate [extracellular] → Na+ [cytosol] + sulfotaurolithocholate [cytosol]. MAR09621, encoded by SLC10A6. Closed in the default model.
- glutathionyl-leukotriene C4 [cytosol] + HCO3- [cytosol] + lithocholate [extracellular] → glutathionyl-leukotriene C4 [extracellular] + HCO3- [extracellular] + lithocholate [cytosol]. MAR06068, encoded by SLCO1A2 and SLCO1B3. PMID 11076394, 11076396, 14579113. Closed in the default model.
- ATP [cytosol] + H2O [cytosol] + lithocholate [cytosol] → ADP [cytosol] + H+ [cytosol] + lithocholate [extracellular] + Pi [cytosol]. Transport of Lithocholate, Active Transport (EC 6.3.2.11), encoded by ABCB11 or ABCC3 or ABCC11. PMID 19498215. Closed in the default model.
- HCO3- [cytosol] + lithocholate [extracellular] + S-glutathionyl-2-4-dinitrobenzene [cytosol] → HCO3- [extracellular] + lithocholate [cytosol] + S-glutathionyl-2-4-dinitrobenzene [extracellular]. MAR06069, encoded by SLCO1A2 and SLCO1B3. PMID 11076394, 11076396, 14579113. Closed in the default model.
- lithocholate [cytosol] + Na+ [cytosol] → lithocholate [extracellular] + Na+ [extracellular]. Transport of Lithocholate, Sodium Symport, encoded by SLC10A1. PMID 19498215. Closed in the default model.
- HCO3- [cytosol] + lithocholate [extracellular] + S-glutathionyl-ethacrynic acid [cytosol] → HCO3- [extracellular] + lithocholate [cytosol] + S-glutathionyl-ethacrynic acid [extracellular]. MAR06070, encoded by SLCO1A2 and SLCO1B3. PMID 11076394, 11076396, 14579113. Closed in the default model.
- glutathionyl-leukotriene C4 [cytosol] + HCO3- [cytosol] + taurolithocholate [extracellular] → glutathionyl-leukotriene C4 [extracellular] + HCO3- [extracellular] + taurolithocholate [cytosol]. MAR06071, encoded by SLCO1A2 and SLCO1B3. PMID 11076394, 11076396, 14579113. Closed in the default model.
- HCO3- [cytosol] + S-glutathionyl-ethacrynic acid [cytosol] + taurolithocholate [extracellular] → HCO3- [extracellular] + S-glutathionyl-ethacrynic acid [extracellular] + taurolithocholate [cytosol]. MAR06073, encoded by SLCO1A2 and SLCO1B3. PMID 11076394, 11076396, 14579113. Closed in the default model.
- glutathionyl-leukotriene C4 [cytosol] + glycolithocholate [extracellular] + HCO3- [cytosol] → glutathionyl-leukotriene C4 [extracellular] + glycolithocholate [cytosol] + HCO3- [extracellular]. MAR06074, encoded by SLCO1A2 and SLCO1B3. PMID 11076394, 11076396, 14579113. Closed in the default model.
- glycolithocholate [extracellular] + HCO3- [cytosol] + S-glutathionyl-ethacrynic acid [cytosol] → glycolithocholate [cytosol] + HCO3- [extracellular] + S-glutathionyl-ethacrynic acid [extracellular]. MAR06076, encoded by SLCO1A2 and SLCO1B3. PMID 11076394, 11076396, 14579113. Closed in the default model.
- HCO3- [cytosol] + S-glutathionyl-2-4-dinitrobenzene [cytosol] + tauroursodeoxycholate [extracellular] → HCO3- [extracellular] + S-glutathionyl-2-4-dinitrobenzene [extracellular] + tauroursodeoxycholate [cytosol]. MAR06081, encoded by SLCO1A2 and SLCO1B3. PMID 11076394, 11076396, 14579113. Closed in the default model.
- HCO3- [cytosol] + S-glutathionyl-ethacrynic acid [cytosol] + tauroursodeoxycholate [extracellular] → HCO3- [extracellular] + S-glutathionyl-ethacrynic acid [extracellular] + tauroursodeoxycholate [cytosol]. MAR06082, encoded by SLCO1A2 and SLCO1B3. PMID 11076394, 11076396, 14579113. Closed in the default model.
- glycoursodeoxycholate [extracellular] + HCO3- [cytosol] + S-glutathionyl-2-4-dinitrobenzene [cytosol] → glycoursodeoxycholate [cytosol] + HCO3- [extracellular] + S-glutathionyl-2-4-dinitrobenzene [extracellular]. MAR06084, encoded by SLCO1A2 and SLCO1B3. PMID 11076394, 11076396, 14579113. Closed in the default model.
- glycoursodeoxycholate [extracellular] + HCO3- [cytosol] + S-glutathionyl-ethacrynic acid [cytosol] → glycoursodeoxycholate [cytosol] + HCO3- [extracellular] + S-glutathionyl-ethacrynic acid [extracellular]. MAR06085, encoded by SLCO1A2 and SLCO1B3. PMID 11076394, 11076396, 14579113. Closed in the default model.
- glutathionyl-leukotriene C4 [cytosol] + HCO3- [cytosol] + sulfoglycolithocholate [extracellular] → glutathionyl-leukotriene C4 [extracellular] + HCO3- [extracellular] + sulfoglycolithocholate [cytosol]. MAR06086, encoded by SLCO1A2 and SLCO1B3. PMID 11076394, 11076396, 14579113. Closed in the default model.
- HCO3- [cytosol] + S-glutathionyl-ethacrynic acid [cytosol] + sulfoglycolithocholate [extracellular] → HCO3- [extracellular] + S-glutathionyl-ethacrynic acid [extracellular] + sulfoglycolithocholate [cytosol]. MAR06088, encoded by SLCO1A2 and SLCO1B3. PMID 11076394, 11076396, 14579113. Closed in the default model.
- HCO3- [cytosol] + thyroxine [extracellular] → HCO3- [extracellular] + thyroxine [cytosol]. MAR06096, encoded by SLCO1A2 or SLCO4A1 or SLCO1B1 or SLCO1C1. Closed in the default model.
- thyroxine [cytosol] → thyroxine [extracellular]. MAR06055, encoded by SLCO4A1 or SLCO1B1 or SLCO1C1 or SLC16A2 or SLCO3A1. PMID 12883891, 12856180, 11023036, 1554704, 18021224, 4553030, 793184, 8725559, 8781017, 12739169. Closed in the default model.
- glutathionyl-leukotriene C4 [cytosol] + HCO3- [cytosol] + thyroxine [extracellular] → glutathionyl-leukotriene C4 [extracellular] + HCO3- [extracellular] + thyroxine [cytosol]. MAR06111, encoded by SLCO1A2 and SLCO1B3. PMID 14579113, 11076396. Closed in the default model.
- HCO3- [cytosol] + S-glutathionyl-2-4-dinitrobenzene [cytosol] + thyroxine [extracellular] → HCO3- [extracellular] + S-glutathionyl-2-4-dinitrobenzene [extracellular] + thyroxine [cytosol]. MAR06112, encoded by SLCO1A2 and SLCO1B3. PMID 14579113, 11076396. Closed in the default model.
- HCO3- [cytosol] + S-glutathionyl-ethacrynic acid [cytosol] + thyroxine [extracellular] → HCO3- [extracellular] + S-glutathionyl-ethacrynic acid [extracellular] + thyroxine [cytosol]. MAR06113, encoded by SLCO1A2 and SLCO1B3. PMID 14579113, 11076396. Closed in the default model.
- HCO3- [cytosol] + triiodothyronine [extracellular] → HCO3- [extracellular] + triiodothyronine [cytosol]. MAR06098, encoded by SLCO1A2 or SLCO4A1 or SLCO1B3 or SLCO1B1 or SLCO1C1. Closed in the default model.
- triiodothyronine [cytosol] ⇌ triiodothyronine [extracellular]. MAR06056, encoded by SLC16A2. PMID 12883891, 12856180, 11023036, 1554704, 18021224, 4553030, 793184, 8725559, 8781017, 12739169.
- GSH [cytosol] + HCO3- [cytosol] + triiodothyronine [extracellular] → GSH [extracellular] + HCO3- [extracellular] + triiodothyronine [cytosol]. MAR06099, encoded by SLCO1A2 and SLCO1B3. PMID 11076394, 11076396, 14579113. Closed in the default model.
- triiodothyronine [cytosol] ⇌ triiodothyronine [endoplasmic reticulum]. MAR06797, no gene assigned.
- glutathionyl-leukotriene C4 [cytosol] + HCO3- [cytosol] + triiodothyronine [extracellular] → glutathionyl-leukotriene C4 [extracellular] + HCO3- [extracellular] + triiodothyronine [cytosol]. MAR06114, encoded by SLCO1A2 and SLCO1B3. PMID 14579113, 11076396. Closed in the default model.
- HCO3- [cytosol] + S-glutathionyl-2-4-dinitrobenzene [cytosol] + triiodothyronine [extracellular] → HCO3- [extracellular] + S-glutathionyl-2-4-dinitrobenzene [extracellular] + triiodothyronine [cytosol]. MAR06115, encoded by SLCO1A2 and SLCO1B3. PMID 14579113, 11076396. Closed in the default model.
- HCO3- [cytosol] + S-glutathionyl-ethacrynic acid [cytosol] + triiodothyronine [extracellular] → HCO3- [extracellular] + S-glutathionyl-ethacrynic acid [extracellular] + triiodothyronine [cytosol]. MAR06116, encoded by SLCO1A2 and SLCO1B3. PMID 14579113, 11076396. Closed in the default model.
- GSH [cytosol] + HCO3- [cytosol] + reverse triiodthyronine [extracellular] → GSH [extracellular] + HCO3- [extracellular] + reverse triiodthyronine [cytosol]. MAR06100, encoded by SLCO1A2 and SLCO1B3. PMID 11076394, 11076396, 14579113. Closed in the default model.
- reverse triiodthyronine [cytosol] → reverse triiodthyronine [extracellular]. MAR06257, encoded by SLCO4A1 or SLCO1B1 or SLCO1C1. PMID 12883891, 12856180, 11023036, 1554704, 18021224, 4553030, 793184, 8725559, 8781017, 12739169. Closed in the default model.
- glutathionyl-leukotriene C4 [cytosol] + HCO3- [cytosol] + reverse triiodthyronine [extracellular] → glutathionyl-leukotriene C4 [extracellular] + HCO3- [extracellular] + reverse triiodthyronine [cytosol]. MAR06117, encoded by SLCO1A2 and SLCO1B3. PMID 14579113, 11076396. Closed in the default model.
- HCO3- [cytosol] + reverse triiodthyronine [extracellular] + S-glutathionyl-2-4-dinitrobenzene [cytosol] → HCO3- [extracellular] + reverse triiodthyronine [cytosol] + S-glutathionyl-2-4-dinitrobenzene [extracellular]. MAR06118, encoded by SLCO1A2 and SLCO1B3. PMID 14579113, 11076396. Closed in the default model.
- HCO3- [cytosol] + reverse triiodthyronine [extracellular] + S-glutathionyl-ethacrynic acid [cytosol] → HCO3- [extracellular] + reverse triiodthyronine [cytosol] + S-glutathionyl-ethacrynic acid [extracellular]. MAR06119, encoded by SLCO1A2 and SLCO1B3. PMID 14579113, 11076396. Closed in the default model.
- HCO3- [cytosol] + prostaglandin E2 [extracellular] → HCO3- [extracellular] + prostaglandin E2 [cytosol]. MAR06101, encoded by SLCO1A2 or SLCO4A1 or SLCO2A1 or SLCO3A1. Closed in the default model.
- ATP [cytosol] + H2O [cytosol] + prostaglandin E2 [cytosol] → ADP [cytosol] + H+ [cytosol] + Pi [cytosol] + prostaglandin E2 [extracellular]. MAR08935, encoded by ABCC4. Closed in the default model.
- GSH [cytosol] + HCO3- [cytosol] + prostaglandin E2 [extracellular] → GSH [extracellular] + HCO3- [extracellular] + prostaglandin E2 [cytosol]. MAR06102, encoded by SLCO1A2 and SLCO1B3. PMID 11076394, 11076396, 14579113. Closed in the default model.
- glutathionyl-leukotriene C4 [cytosol] + HCO3- [cytosol] + prostaglandin E2 [extracellular] → glutathionyl-leukotriene C4 [extracellular] + HCO3- [extracellular] + prostaglandin E2 [cytosol]. MAR06120, encoded by SLCO1A2 and SLCO1B3. PMID 14579113, 11076396. Closed in the default model.
- HCO3- [cytosol] + prostaglandin E2 [extracellular] + S-glutathionyl-ethacrynic acid [cytosol] → HCO3- [extracellular] + prostaglandin E2 [cytosol] + S-glutathionyl-ethacrynic acid [extracellular]. MAR06122, encoded by SLCO1A2 and SLCO1B3. PMID 14579113, 11076396. Closed in the default model.

Subsystem: Transport reactions